Galactose metabolism in Enterococcus faecium E3346
Subsystem of AGORA2 Enterococcus faecium E3346, a genome-scale metabolic model of Enterococcus faecium E3346, version 2.01. It holds 10 reactions and 13 genes.

1. 6-phospho-beta-galactosidase, EC 3.2.1.85
   H2O + Lactose 6-phosphate ⇌ 6-Phospho-D-galactose + D-glucose  (cytosol)

2. 6-phospho-beta-galactosidase, EC 3.2.1.85
   H2O + Lactose 6-phosphate ⇌ 6-Phospho-D-galactose + beta D-glucose  (cytosol)
   Genes: OKQ_RS18070
   MetaNetX MNXR59466

3. galactose-6-phosphate isomerase, EC 5.3.1.26
   6-Phospho-D-galactose ⇌ D-Tagatose 6-phosphate  (cytosol)
   Genes: OKQ_RS18100 or OKQ_RS18095
   MetaNetX MNXR55526

4. b-galactosidase, EC 3.2.1.23
   H2O + Lactose → D-Galactose + D-glucose  (cytosol)
   Genes: OKQ_RS08940 or OKQ_RS08935
   MetaNetX MNXR93705

5. Galactokinase, EC 2.7.1.6
   ATP + D-Galactose → ADP + D-galactopyranose 1-phosphate + H+  (cytosol)
   Genes: OKQ_RS11945
   MetaNetX MNXR32659

6. Galactose-1-Phosphate Uridylyltransferase, EC 2.7.7.10, 2.7.7.64
   D-galactopyranose 1-phosphate + H+ + UTP ⇌ Diphosphate + UDP-D-galactose(2-)  (cytosol)
   Genes: OKQ_RS09440
   Rhea 14212; KEGG R00502; MetaNetX MNXR100014

7. UDPglucose 4-Epimerase, EC 5.1.3.2
   UDPglucose ⇌ UDP-D-galactose(2-)  (cytosol)
   Genes: OKQ_RS10070 or OKQ_RS15325 or OKQ_RS09445
   KEGG R00291; MetaNetX MNXR105057

8. UDPglucose-Hexose-1-Phosphate Uridylyltransferase, EC 2.7.7.12
   D-galactopyranose 1-phosphate + UDPglucose ⇌ D-Glucose 1-phosphate + UDP-D-galactose(2-)  (cytosol)
   KEGG R00955; MetaNetX MNXR105090

9. UTP-Glucose-1-Phosphate Uridylyltransferase, EC 2.7.7.9
   D-Glucose 1-phosphate + H+ + UTP ⇌ Diphosphate + UDPglucose  (cytosol)
   Genes: OKQ_RS10285 or OKQ_RS15885
   MetaNetX MNXR69105

10. Tagatose-bisphosphate aldolase, EC 4.1.2.40
   D-Tagatose 1,6-biphosphate ⇌ Dihydroxyacetone phosphate + Glyceraldehyde 3-phosphate  (cytosol)
   Genes: OKQ_RS18085
   MetaNetX MNXR51075

Genes: OKQ_RS18070, OKQ_RS18100, OKQ_RS18095, OKQ_RS11945, OKQ_RS09440, OKQ_RS10285, OKQ_RS15885, OKQ_RS08940, OKQ_RS08935, OKQ_RS18085, OKQ_RS10070, OKQ_RS15325, OKQ_RS09445